43771.9 (emmamglass/Bacterial_Pathogens_GENRE_Database): Valine, leucine and isoleucine degradation
Organism: Corynebacterium urealyticum
12 reactions and 20 genes.
The model file names no subsystems; reactions are grouped by the subsystem or pathway that their identifiers have in BiGG, VMH, KEGG or MetaCyc, so a group may be only a fragment of its pathway.
Gene identifiers with a prefix, such as mcht:MCHIJ_42380, appear to be sequence matches in KEGG and can belong to other species.

1. Unsaturated Acyl-Coa Hydratase, EC 4.2.1.17
   2-methyl-3-hydroxy-butyryl-CoA <=> Tiglyl-CoA + H2O  (cytosol)
   Genes: mcht:MCHIJ_42380 or cur:cu0178 or cua:CU7111_0549 or cur:cu1548 or dex:HWD60_13890 or mjd:JDM601_4056 or cua:CU7111_1534

2. 2-Methylbutanoyl-Coa:(Acceptor) Oxidoreductase, EC 1.3.8.1, 1.3.99.12, 1.3.99.3
   2-Methylbutyryl-CoA + A <=> Tiglyl-CoA + AH2  (cytosol)
   Genes: elm:ELI_0540 or rca:Rcas_1889 or gta:BCM27_19030 or fre:Franean1_4497 or cur:cu1753 or cur:cu1687 or fnu:FN1424

3. 2-methylpropanoyl-CoA:(acceptor) 2,3-oxidoreductase, EC 1.3.8.1, 1.3.99.-, 1.3.99.12
   Isobutyryl-CoA + A <=> Methacrylyl-CoA + AH2  (cytosol)
   Genes: elm:ELI_0540 or rca:Rcas_1889 or gta:BCM27_19030 or fre:Franean1_4497 or cur:cu1753 or cur:cu1687 or fnu:FN1424

4. (S)-3-Hydroxyisobutyryl-CoA hydro-lyase, EC 4.2.1.17
   Methacrylyl-CoA + H2O <=> (S)-3-Hydroxyisobutyryl-CoA  (cytosol)
   Genes: mcht:MCHIJ_42380 or cur:cu0178 or cua:CU7111_0549 or cur:cu1548 or dex:HWD60_13890 or mjd:JDM601_4056 or cua:CU7111_1534

5. Isovaleryl-Coa Dehydrogenase, EC 1.3.8.4, 1.3.99.10, 1.3.99.3
   Isovaleryl-CoA + FAD <=> FADH2 + Dimethylacryloyl-CoA  (cytosol)
   Genes: rca:Rcas_1889 or gta:BCM27_19030 or fre:Franean1_4497 or cur:cu1753 or cur:cu1687

6. Enoyl-Coa Hydratase, 3-Hydroxyisovaleryl-Coa Forming, EC 4.2.1.17
   Dimethylacryloyl-CoA + H2O <=> 3-Hydroxyisovaleryl-CoA  (cytosol)
   Genes: mcht:MCHIJ_42380 or cur:cu0178 or cua:CU7111_0549 or cur:cu1548 or dex:HWD60_13890 or mjd:JDM601_4056 or cua:CU7111_1534

7. Propionyl-Coa Carboxylase, EC 6.4.1.3
   ATP + Propionyl-CoA + H2CO3 => D-methylmalonyl-CoA + ADP + Phosphate + H+  (cytosol)
   Genes: cur:cu0446 or cua:CU7111_0444 or cur:cu1579 or cdv:CDVA01_2000

8. Valine Transaminase, EC 2.6.1.42, 2.6.1.6
   L-Valine + 2-Oxoglutarate <=> L-Glutamate + 3-Methyl-2-oxobutanoate  (cytosol)
   Genes: cur:cu1244

9. Isoleucine Transaminase, EC 2.6.1.42
   L-Isoleucine + 2-Oxoglutarate <=> 3MOP + L-Glutamate  (cytosol)
   Genes: cur:cu1244

10. BRANCHED-CHAINAMINOTRANSFERLEU-RXN, EC 2.6.1.42, 2.6.1.6, 2.6.1.67
   L-Leucine + 2-Oxoglutarate <=> 4MOP + L-Glutamate  (cytosol)
   Genes: cur:cu1244

11. (2S,3S)-3-hydroxy-2-methylbutanoyl-CoA:NAD+ oxidoreductase, EC 1.1.1.178, 1.1.1.35
   NAD + 2-methyl-3-hydroxy-butyryl-CoA <=> 2-Methylacetoacetyl-CoA + NADH + H+  (cytosol)
   Genes: cur:cu0178

12. 3-Hydroxy-2-methylpropanoate:NAD+ oxidoreductase, EC 1.1.1.31, 1.1.1.35
   (2R)-3-hydroxy-2-methylpropanoate + NAD <=> (2S)-2-methyl-3-oxopropanoate + NADH + H+  (cytosol)
   Genes: cur:cu0178 or blut:EW640_11700

Genes: mcht:MCHIJ_42380, cur:cu0178, cua:CU7111_0549, cur:cu1548, dex:HWD60_13890, mjd:JDM601_4056, cua:CU7111_1534, elm:ELI_0540, rca:Rcas_1889, gta:BCM27_19030, fre:Franean1_4497, cur:cu1753, cur:cu1687, fnu:FN1424, cur:cu0446, cua:CU7111_0444, cur:cu1579, cdv:CDVA01_2000, cur:cu1244, blut:EW640_11700